Lactobacillus iners ATCC 55195 (Tjmoutinho/Lactobacillus): genome-scale metabolic model of Lactobacillus iners ATCC 55195
File 888801.3.xml in the GitHub repository Tjmoutinho/Lactobacillus.

The model has 768 reactions, 845 metabolites and 323 genes. Metabolites by compartment: cytosol 754, extracellular 91.
The model file names no subsystems; reactions are grouped by the subsystem or pathway that their identifiers have in BiGG, VMH, KEGG or MetaCyc, so a group may be only a fragment of its pathway.

Subsystems (reactions, genes):
- Reactions with no subsystem: 226, 150
- Exchange and demand reactions: 92, 0
- Transport: 91, 41
- Pyrimidine metabolism: 35, 32
- Purine metabolism: 33, 26
- Porphyrin and chlorophyll metabolism: 18, 4
- Glycolysis / Gluconeogenesis: 13, 16
- Amino sugar and nucleotide sugar metabolism: 12, 10
- Pentose phosphate pathway: 11, 10
- Folate biosynthesis: 10, 6
- Pantothenate and CoA biosynthesis: 9, 4
- Galactose metabolism: 9, 10
- Terpenoid backbone biosynthesis: 9, 7
- Glycerophospholipid metabolism: 8, 6
- One carbon pool by folate: 8, 5
- Nicotinate and nicotinamide metabolism: 8, 7
- Peptidoglycan biosynthesis: 7, 5
- Starch and sucrose metabolism: 7, 6
- Glycine, serine and threonine metabolism: 7, 4
- Fatty acid elongation: 6, 1
- Anthocyanin biosynthesis: 6, 1
- Ubiquinone and other terpenoid-quinone biosynthesis: 6, 0
- Propanoate metabolism: 5, 6
- Cysteine and methionine metabolism: 5, 6
- Vitamin B6 metabolism: 5, 2
- Alanine, aspartate and glutamate metabolism: 5, 5
- Fructose and mannose metabolism: 5, 4
- Pentose and glucuronate interconversions: 5, 5
- Primary bile acid biosynthesis: 4, 1
- Atrazine degradation: 4, 2
- Retinol metabolism: 4, 2
- Riboflavin metabolism: 3, 2
- Histidine metabolism: 3, 3
- superpathway of chorismate metabolism: 3, 1
- Chloroalkane and chloroalkene degradation: 3, 2
- Lysine biosynthesis: 3, 0
- Drug metabolism - cytochrome P450: 3, 1
- Glutathione metabolism: 3, 3
- Thiamine metabolism: 3, 3
- D-Glutamine and D-glutamate metabolism: 3, 2
- Methane metabolism: 2, 4
- Taurine and hypotaurine metabolism: 2, 3
- Arginine and proline metabolism: 2, 1
- Fatty Acid Degradation: 2, 2
- Steroid biosynthesis: 2, 1
- Carbon fixation in photosynthetic organisms: 2, 2
- Ether lipid metabolism: 2, 1
- Pyruvate metabolism: 2, 3
- Naphthalene degradation: 2, 1
- D-Alanine metabolism: 2, 2
- Carotenoid biosynthesis: 2, 3
- Valine, leucine and isoleucine degradation: 2, 1
- Zeatin biosynthesis: 2, 1
- (aminomethyl)phosphonate degradation: 1, 1
- beta-Alanine metabolism: 1, 2
- Phosphonate and phosphinate metabolism: 1, 1
- pyruvate fermentation to opines: 1, 1
- Phenylalanine metabolism: 1, 1
- poly(ribitol phosphate) wall teichoic acid biosynthesis I (B. subtilis): 1, 1
- fructan biosynthesis: 1, 1
- glycerol degradation I: 1, 2
- citrate lyase activation: 1, 1
- Clavulanic acid biosynthesis: 1, 1
- Synthesis and degradation of ketone bodies: 1, 1
- Lysine degradation: 1, 0
- Butanoate metabolism: 1, 1
- Streptomycin biosynthesis: 1, 2
- rubber biosynthesis: 1, 1
- Nitrogen metabolism: 1, 1
- sophoraflavanone G biosynthesis: 1, 1
- glycerol degradation V: 1, 3
- heterolactic fermentation: 1, 1
- ATP biosynthesis: 1, 5
- Lipopolysaccharide biosynthesis: 1, 1
- dibenzothiophene desulfurization: 1, 1
- Cyanoamino acid metabolism: 1, 1
- Phenylalanine, tyrosine and tryptophan biosynthesis: 1, 1
- Metabolism of xenobiotics by cytochrome P450: 1, 1
- Ascorbate and aldarate metabolism: 1, 1
- Glycosphingolipid biosynthesis - ganglio series: 1, 1
- vicianin bioactivation: 1, 1
- Glycerolipid metabolism: 1, 1
- Drug metabolism - other enzymes: 1, 1
- C5-Branched dibasic acid metabolism: 1, 1
- Tyrosine metabolism: 1, 1
- sedoheptulose bisphosphate bypass: 1, 3
- pentose phosphate pathway (oxidative branch) I: 1, 1
- Caprolactam degradation: 1, 1
- Valine, leucine and isoleucine biosynthesis: 1, 0
- enterobacterial common antigen biosynthesis: 1, 0
- L-isoleucine degradation I: 1, 0
- glycine betaine biosynthesis IV (from glycine): 1, 0
- Fatty acid biosynthesis: 1, 0
- heptadecane biosynthesis: 1, 0
- L-leucine degradation I: 1, 0

Biomass reaction GramPositiveBiomass auto biomass: 41.2914 ATP + 0.00793966 NAD + 0.00793966 NADP + 0.00793966 CoA + 0.00793966 FAD + 0.00793966 Pyridoxal phosphate + 0.00793966 S-Adenosyl-L-methionine + 0.261005 L-Glutamate + 0.00793966 Heme + 0.00793966 Mn2+ + 0.409331 Glycine + 0.00793966 Zn2+ + 0.267561 L-Alanine + 0.0424026 GTP + 0.323695 L-Lysine + 0.148326 L-Aspartate + 0.00793966 GSH + 0.00793966 Sulfate + 0.193398 L-Arginine + 0.0261242 CTP + 0.261005 L-Glutamine + 0.216753 L-Serine + 0.00793966 TPP + 0.00793966 Cu2+ + 0.113498 L-Methionine + 0.0282247 UTP + 0.00793966 Ca2+ + 0.0544956 L-Tryptophan + 0.176189 L-Phenylalanine + 41.257 H+ + 0.11104 L-Tyrosine + 0.056954 L-Cysteine + 0.00793966 Tetrahydrofolate + 0.00793966 Cl- + 0.34746 L-Leucine + 0.0182719 dATP + 0.00793966 Putrescine + 0.0819482 L-Histidine + 0.161028 L-Proline + 0.148326 L-Asparagine + 0.00793966 Co2+ + 0.307716 L-Valine + 0.186842 L-Threonine + 0.00793966 Calomide + 0.00793966 10-Formyltetrahydrofolate + 0.00793966 K+ + 0.00793966 Riboflavin + 0.00860646 dGTP + 0.00793966 Mg + 0.00793966 Spermidine + 0.270429 L-Isoleucine + 0.00793966 5-Methyltetrahydrofolate + 0.00860646 dCTP + 0.0182719 TTP + 0.00793966 Siroheme + 0.00180606 Bactoprenyl diphosphate + 0.00793966 Fe2+ + 0.00793966 fe3 + 0.00180606 tcam + 0.00793966 ACP + 0.00793966 2-Demethylmenaquinone 8 + 0.00793966 Menaquinone 8 + 0.00858713 phosphatidylethanolamine dioctadecanoyl + 0.00858713 Phosphatidylglycerol dioctadecanoyl + 0.00793966 Ubiquinone-8 + 0.00180606 Peptidoglycan polymer (n subunits) + 0.00180606 glycerol teichoic acid (n=45), linked, unsubstituted + 0.00180606 glycerol teichoic acid (n=45), linked, D-ala substituted + 0.00180606 glycerol teichoic acid (n=45), linked, glucose substituted + 0.00858713 Diisoheptadecanoylphosphatidylethanolamine + 0.00858713 Dianteisoheptadecanoylphosphatidylethanolamine + 0.00858713 Diisoheptadecanoylphosphatidylglycerol + 0.00858713 Dianteisoheptadecanoylphosphatidylglycerol + 0.00180606 Stearoyllipoteichoic acid (n=24), linked, unsubstituted + 0.00180606 Isoheptadecanoyllipoteichoic acid (n=24), linked, unsubstituted + 0.00180606 Anteisoheptadecanoyllipoteichoic acid (n=24), linked, unsubstituted + 0.00180606 Stearoyllipoteichoic acid (n=24), linked, glucose substituted + 0.00180606 Isoheptadecanoyllipoteichoic acid (n=24), linked, glucose substituted + 0.00180606 Anteisoheptadecanoyllipoteichoic acid (n=24), linked, glucose substituted + 0.00180606 Stearoyllipoteichoic acid (n=24), linked, N-acetyl-D-glucosamine + 0.00180606 Isoheptadecanoyllipoteichoic acid (n=24), linked, N-acetyl-D-glucosamine + 0.00180606 Anteisoheptadecanoyllipoteichoic acid (n=24), linked, N-acetyl-D-glucosamine + 0.00180606 Stearoyllipoteichoic acid (n=24), linked, D-alanine substituted + 0.00180606 Isoheptadecanoyllipoteichoic acid (n=24), linked, D-alanine substituted + 0.00180606 Anteisoheptadecanoyllipoteichoic acid (n=24), linked, D-alanine substituted + 0.00858713 Stearoylcardiolipin (B. subtilis) + 0.00858713 Isoheptadecanoylcardiolipin (B. subtilis) + 0.00858713 Anteisoheptadecanoylcardiolipin (B. subtilis) + Protein biosynthesis + DNA replication + RNA transcription => 45.354 H2O + 41.257 ADP + 41.2491 Phosphate + 0.184903 PPi + 0.00793966 Dimethylbenzimidazole + 0.00793966 Cobinamide + Biomass + 0.00793966 apo-ACP + 0.00722423 Peptidoglycan polymer (n-1 subunits)